Carbon fixation in photosynthetic organisms - Enterococcus faecalis V583
KEGG pathway efa00710
Organism: Enterococcus faecalis V583 (Prokaryotes > Bacteria > Bacilli > Enterococcus)
Genes are placed on KEGG's reference pathway by orthology. The organism may not use every step.
Class: Metabolism > Energy metabolism

Reductive pentose phosphate cycle (Calvin cycle) (module M00165, partly present):
Step 1: CO2 + D-Ribulose 1,5-bisphosphate => 3-Phospho-D-glycerate. Reaction R00024. No gene is listed for this step.
Step 2: 3-Phospho-D-glycerate => 3-Phospho-D-glyceroyl phosphate. ATP + 3-Phospho-D-glycerate <=> ADP + 3-Phospho-D-glyceroyl phosphate (R01512, EC 2.7.2.3). Catalysed by phosphoglycerate kinase: pgk (EF1963).
Step 3: 3-Phospho-D-glyceroyl phosphate => D-Glyceraldehyde 3-phosphate. D-Glyceraldehyde 3-phosphate + Orthophosphate + NAD+ <=> 3-Phospho-D-glyceroyl phosphate + NADH + H+ (R01061, EC 1.2.1.12). Catalysed by glyceraldehyde 3-phosphate dehydrogenase (phosphorylating): gap-1 (EF1526), gap-2 (EF1964).
Step 4: D-Glyceraldehyde 3-phosphate <=> Glycerone phosphate (R01015, EC 5.3.1.1). Catalysed by triosephosphate isomerase (TIM): tpiA (EF1962).
Step 5: D-Glyceraldehyde 3-phosphate + Glycerone phosphate => D-Fructose 1,6-bisphosphate. D-Fructose 1,6-bisphosphate <=> Glycerone phosphate + D-Glyceraldehyde 3-phosphate (R01068, EC 4.1.2.13). Catalysed by fructose-bisphosphate aldolase, class II: fba (EF1167).
Step 6: D-Fructose 1,6-bisphosphate => D-Fructose 6-phosphate. D-Fructose 1,6-bisphosphate + H2O <=> D-Fructose 6-phosphate + Orthophosphate (R00762, EC 3.1.3.11). Catalysed by fructose-1,6-bisphosphatase III: EF1503.
Step 7: D-Fructose 6-phosphate + D-Glyceraldehyde 3-phosphate => D-Erythrose 4-phosphate + D-Xylulose 5-phosphate. Reaction R01067. No gene is listed for this step.
Step 8: D-Erythrose 4-phosphate + Glycerone phosphate => Sedoheptulose 1,7-bisphosphate. Sedoheptulose 1,7-bisphosphate <=> Glycerone phosphate + D-Erythrose 4-phosphate (R01829, EC 4.1.2.13). Catalysed by fructose-bisphosphate aldolase, class II: fba.
Step 9: From the product of step 7: D-Erythrose 4-phosphate + D-Fructose 6-phosphate => Sedoheptulose 7-phosphate + D-Glyceraldehyde 3-phosphate. Reaction R08575. No gene is listed for this step.
Step 10: From the product of step 8: Sedoheptulose 1,7-bisphosphate => Sedoheptulose 7-phosphate. Reaction R01845. No gene is listed for this step.
Step 11: Sedoheptulose 7-phosphate + D-Glyceraldehyde 3-phosphate => D-Ribose 5-phosphate + D-Xylulose 5-phosphate. Reaction R01641. No gene is listed for this step.
Step 12: D-Ribose 5-phosphate <=> D-Ribulose 5-phosphate (R01056, EC 5.3.1.6). Catalysed by ribose 5-phosphate isomerase A: rpiA (EF0197).
Step 13: From the product of step 11: D-Xylulose 5-phosphate => D-Ribulose 5-phosphate. D-Ribulose 5-phosphate <=> D-Xylulose 5-phosphate (R01529, EC 5.1.3.1). Catalysed by ribulose-phosphate 3-epimerase: rpe (EF3118).
Step 14: D-Ribulose 5-phosphate => D-Ribulose 1,5-bisphosphate. Reaction R01523. No gene is listed for this step.

Further reactions:
* Pyruvate => Phosphoenolpyruvate. ATP + Pyruvate + Orthophosphate <=> AMP + Phosphoenolpyruvate + Diphosphate (R00206, EC 2.7.9.1). Catalysed by pyruvate, orthophosphate dikinase: ppdK (EF1024).
